Reactions with no subsystem in Shigella sonnei (strain Ss046) (part 3 of 6)
Subsystem of Path2Models BMID000000140468, a genome-scale metabolic model of Shigella sonnei (strain Ss046). It holds 928 reactions and 686 genes.

reaction | equation | compartment | EC | gene rule | PMID
MNXR55548_i: Dihydrolipoamide:NAD+ oxidoreductase | H(+) + NADH(2-) + lipoamide <-> (R)-dihydrolipoamide + NAD(+) | intracellular | 1.8.1.4 | MetaCyc_GJJF_123_MONOMER | -
MNXR55828_i | (R)-dihydrolipoamide + acetyl-CoA(4-) <-> CoA + S-acetyldihydrolipoamide | intracellular | 2.3.1.12 | MetaCyc_GJJF_122_MONOMER | -
MNXR32040_i: (S)-3-methyl-2-oxopentanoate:NAD+ 2-oxidoreductase (CoA-methylbutanoylating) | CoA + (S)-3-methyl-2-oxovalerate + NAD(+) <-> NADH(2-) + CO(2) + 2-methylbutanoyl-CoA | intracellular | 1.2.1.-, 1.2.1.25 | MetaCyc_GJJF_123_MONOMER | -
MNXR37192_i | 2-methylbutanoyl-CoA + an [apo BCAA dehydrogenase E2 protein] N6-dihydrolipoyl-L-lysine <-> [lipoamide acyltransferase] N6-S-[2-methylbutanoyl]dihydrolipoyl-L-lysine + CoA | intracellular | 2.3.1.168 | - | -
MNXR20554_i | (S)-3-methyl-2-oxovalerate + an [apo BCAA dehydrogenase E2 protein] N6-lipoyl-L-lysine <-> [lipoamide acyltransferase] N6-S-[2-methylbutanoyl]dihydrolipoyl-L-lysine + CO(2) | intracellular | 1.2.4.4 | - | -
MNXR62057_i | H(+) + oxalyl-CoA(5-) <-> CO(2) + formyl-CoA | intracellular | 4.1.1.8 | MetaCyc_GJJF_2460_MONOMER | -
MNXR63855_i | formate + oxalyl-CoA(5-) <-> oxalate(2-) + formyl-CoA | intracellular | 2.8.3.16 | MetaCyc_GJJF_2461_MONOMER | -
MNXR61948_i | H2O + formyl-CoA <-> H(+) + CoA + formate | intracellular | 3.1.2.10 | - | -
MNXR37985_i | H2O + 4-deoxy-4-formamido-α-L-arabinopyranosyl ditrans,octacis-undecaprenyl phosphate <-> 4-amino-4-deoxy-alpha-L-arabinopyranosyl ditrans,octacis-undecaprenyl phosphate + formate | intracellular | - | - | -
MNXR63857_i | 2 4-amino-4-deoxy-alpha-L-arabinopyranosyl ditrans,octacis-undecaprenyl phosphate + Kdo2-lipid A(6-) <-> (beta-L-Ara4N)2-(KDO)2-lipid A(2-) + 2 ditrans,octacis-undecaprenyl phosphate | intracellular | 2.4.2.43 | MetaCyc_GJJF_2314_MONOMER | -
MNXR63867_i | UDP + 4-deoxy-4-formamido-α-L-arabinopyranosyl ditrans,octacis-undecaprenyl phosphate <-> UDP-4-deoxy-4-formamido-beta-L-arabinose + ditrans,octacis-undecaprenyl phosphate | intracellular | 2.7.8.30 | MetaCyc_GJJF_2311_MONOMER | -
MNXR39721_i: UDP-N-acetyl-D-glucosamine:undecaprenyl-phosphate N-acetyl-D-glucosamine phosphotransferase | UDP-N-acetyl-alpha-D-glucosamine(2-) + ditrans,octacis-undecaprenyl phosphate <-> N-acetyl-D-glucosaminyldiphospho-ditrans,octacis-undecaprenol + UMP(2-) | intracellular | 2.7.8.33 | MetaCyc_GJJF_3951_MONOMER | -
MNXR37391_i | ditrans,octacis-undecaprenyl phosphate + UDP-N-acetylmuramoyl-L-alanyl-γ-D-glutamyl-L-lysyl-D-alanine <-> N-acetylmuramoyl-L-alanyl-γ-D-glutamyl-L-lysyl- D-alanyl-diphosphoundecaprenol + UMP(2-) | intracellular | 2.7.8.13 | MetaCyc_GJJF_94_MONOMER | -
MNXR62354_i | H(+) + N-acetylmuramoyl-L-alanyl-D-glutamyl-L-lysyl-D-alanine-diphosphoundecaprenyl-N-acetylglucosamine + UDP <-> N-acetylmuramoyl-L-alanyl-γ-D-glutamyl-L-lysyl- D-alanyl-diphosphoundecaprenol + UDP-N-acetyl-alpha-D-glucosamine(2-) | intracellular | 2.4.1.227 | MetaCyc_GJJF_97_MONOMER | -
MNXR62270_i | H(+) + N-acetylglucosamine--N-acetylmuramyl-(pentapeptide) pyrophosphoryl-decaprenol + UDP <-> N-acetylmuramoyl-pentapeptide-diphospho-decaprenol + UDP-N-acetyl-alpha-D-glucosamine(2-) | intracellular | 2.4.1.227 | MetaCyc_GJJF_97_MONOMER | -
MNXR62269_i | UDP-N-acetylmuramoyl-L-alanyl-D-glutamyl-6-carboxy-L-lysyl-D-alanyl-D-alanine + trans,octacis-decaprenyl phosphate <-> N-acetylmuramoyl-pentapeptide-diphospho-decaprenol + UMP(2-) | intracellular | 2.7.8.- | MetaCyc_GJJF_94_MONOMER | -
MNXR36198_i | UDP-N-acetylmuramoyl-L-alanyl-gamma-D-glutamyl-L-lysyl-D-alanyl-D-alanine(3-) + ditrans,octacis-undecaprenyl phosphate <-> undecaprenyldiphosphonato-N-acetylmuramoyl-L-alanyl-D-gamma-glutamyl-L-lysyl-D-alanyl-D-alanine + UMP(2-) | intracellular | 2.7.8.13 | MetaCyc_GJJF_94_MONOMER | -
RXN-14025 | UMP(2-) + H2O <-> uridine + phosphate | intracellular | - | - | -
MNXR56888_i | H(+) + UDP + beta-D-ManNAcA-(1->4)-alpha-D-GlcNAc-1-diphospho-ditrans,octacis-undecaprenol <-> N-acetyl-D-glucosaminyldiphospho-ditrans,octacis-undecaprenol + UDP-N-acetyl-beta-D-mannosaminouronate | intracellular | 2.4.1.180 | MetaCyc_GJJF_3962_MONOMER | -
MNXR64215_i | H2O + 2 NAD(+) + UDP-N-acetyl-alpha-D-mannosamine <-> 3 H(+) + 2 NADH(2-) + UDP-N-acetyl-beta-D-mannosaminouronate | intracellular | 1.1.1.- | MetaCyc_GJJF_3954_MONOMER | -
MNXR22918_i | H(+) + NADH(2-) + an [apo BCAA dehydrogenase E2 protein] N6-lipoyl-L-lysine <-> an [apo BCAA dehydrogenase E2 protein] N6-dihydrolipoyl-L-lysine + NAD(+) | intracellular | 1.8.1.4 | MetaCyc_GJJF_123_MONOMER | -
MNXR61443_i | H(+) + NADH(2-) + 2-methylacetoacetyl-CoA(4-) <-> 2-methyl-3-hydroxybutyryl-CoA + NAD(+) | intracellular | 1.1.1.178 | - | -
MNXR64201_i | H2O + 2-methylbut-2-enoyl-CoA <-> 2-methyl-3-hydroxybutyryl-CoA | intracellular | 4.2.1.17 | - | -
MNXR24110_i | H(+) + NADH(2-) + a [pyruvate dehydrogenase E2 protein] N6-lipoyl-L-lysine <-> a [pyruvate dehydrogenase E2 protein] N6-dihydrolipoyl-L-lysine + NAD(+) | intracellular | 1.8.1.4 | MetaCyc_GJJF_121_MONOMER or MetaCyc_GJJF_854_MONOMER or MetaCyc_GJJF_123_MONOMER | -
MNXR24111_i | CoA + a [pyruvate dehydrogenase E2 protein] N6-S-acetyldihydrolipoyl-L-lysine <-> a [pyruvate dehydrogenase E2 protein] N6-dihydrolipoyl-L-lysine + acetyl-CoA(4-) | intracellular | 2.3.1.12 | MetaCyc_GJJF_121_MONOMER or MetaCyc_GJJF_854_MONOMER or MetaCyc_GJJF_122_MONOMER | -
MNXR62627_i | CoA + 3-oxohexanoyl-CoA <-> acetyl-CoA(4-) + butanoyl-CoA | intracellular | 2.3.1.16 | MetaCyc_GJJF_2394_MONOMER or MetaCyc_GJJF_4013_MONOMER | -
MNXR22325_i | CoA + 3,22-dioxochol-4-en-24-oyl-CoA <-> acetyl-CoA(4-) + 3-oxo-23,24-bisnorchol-4-en-22-oyl-CoA | intracellular | 2.3.1.16 | MetaCyc_GJJF_2394_MONOMER or MetaCyc_GJJF_4013_MONOMER | -
MNXR61995_i | CoA + 3-oxo-fatty acyl-CoA(4-) <-> acetyl-CoA(4-) + a 2,3,4-saturated fatty acyl CoA | intracellular | 2.3.1.16 | MetaCyc_GJJF_2394_MONOMER or MetaCyc_GJJF_4013_MONOMER | -
MNXR61857_i | an oxidized electron-transfer flavoprotein + a 2,3,4-saturated fatty acyl CoA <-> a reduced electron-transfer flavoprotein + a trans-2-enoyl-CoA | intracellular | 1.3.8.- | MetaCyc_GJJF_262_MONOMER | -
MNXR63112_i | an oxidized electron-transfer flavoprotein + decanoyl-CoA <-> a reduced electron-transfer flavoprotein + trans-dec-2-enoyl-CoA | intracellular | 1.3.8.7 | MetaCyc_GJJF_262_MONOMER | -
MNXR62459_i | an oxidized electron-transfer flavoprotein + a medium-chain 2,3,4-saturated fatty acyl CoA <-> a reduced electron-transfer flavoprotein + a medium-chain trans-2,3-dehydroacyl-CoA | intracellular | 1.3.8.7 | MetaCyc_GJJF_262_MONOMER | -
MNXR63858_i | an oxidized electron-transfer flavoprotein + isovaleryl-CoA <-> a reduced electron-transfer flavoprotein + 3-methylcrotonyl-CoA | intracellular | 1.3.8.4 | MetaCyc_GJJF_4364_MONOMER | -
MNXR36760_i | an oxidized electron-transfer flavoprotein + 2-methylbutanoyl-CoA <-> a reduced electron-transfer flavoprotein + 2-methylbut-2-enoyl-CoA | intracellular | 1.3.8.5 | - | -
MNXR20180_i | crotonoyl-CoA(4-) + a reduced electron-transfer flavoprotein <-> an oxidized electron-transfer flavoprotein + butanoyl-CoA | intracellular | 1.3.8.1 | - | -
MNXR61623_i | acetoacetate + butanoyl-CoA <-> butyrate + acetoacetyl-CoA | intracellular | 2.8.3.9 | MetaCyc_GJJF_2276_MONOMER | -
MNXR63284_i | H(+) + NADPH + acetoacetyl-CoA <-> (R)-3-hydroxybutanoyl-CoA(4-) + NADP(+) | intracellular | 1.1.1.36 | MetaCyc_GJJF_1110_MONOMER | -
MNXR23876_i | H(+) + NADPH + a trans dodec-2-enoyl-[acp] <-> NADP(+) + a dodecanoyl-[acp] | intracellular | 1.3.1.39 | - | -
MNXR63796_i | H(+) + a dodecanoyl-[acp] + malonyl-CoA <-> CoA + CO(2) + a 3-oxo-myristoyl-[acp] | intracellular | 2.3.1.41 | MetaCyc_GJJF_1108_MONOMER or MetaCyc_GJJF_1112_MONOMER or MetaCyc_GJJF_2377_MONOMER | -
MNXR19607_i | 2 H(+) + a [2-oxoglutarate dehydrogenase E2 protein] N6-lipoyl-L-lysine + 2-oxoglutarate <-> a [2-oxoglutarate dehydrogenase E2 protein] N6-S-succinyldihydrolipoyl-L-lysine + CO(2) | intracellular | 1.2.4.2 | MetaCyc_GJJF_674_MONOMER | -
MNXR63852_i | H(+) + a [2-oxoglutarate dehydrogenase E2 protein] N6-dihydrolipoyl-L-lysine + succinyl-CoA <-> CoA + a [2-oxoglutarate dehydrogenase E2 protein] N6-S-succinyldihydrolipoyl-L-lysine | intracellular | 2.3.1.61 | MetaCyc_GJJF_675_MONOMER | -
MNXR64033_i | a cis-delta7-C26:1-[acp] + a malonyl-[acp] <-> a cis-delta9-3-oxo-C28:1-[acp] + CO(2) + holo-[acyl-carrier protein] | intracellular | 2.3.1.41 | MetaCyc_GJJF_1108_MONOMER or MetaCyc_GJJF_1112_MONOMER or MetaCyc_GJJF_2377_MONOMER | -
MNXR64084_i | a cis-delta15-C34:1-[acp] + a malonyl-[acp] <-> a cis-delta17-3-oxo-C36:1-[acp] + CO(2) + holo-[acyl-carrier protein] | intracellular | 2.3.1.41 | MetaCyc_GJJF_1108_MONOMER or MetaCyc_GJJF_1112_MONOMER or MetaCyc_GJJF_2377_MONOMER | -
MNXR64086_i | H(+) + a cis-delta17-3-oxo-C36:1-[acp] + NADPH <-> a cis-delta17-3-hydroxyC36:1-[acp] + NADP(+) | intracellular | 1.1.1.100 | MetaCyc_GJJF_1110_MONOMER | -
MNXR23872_i | H(+) + NADPH + a trans-Δ2-decenoyl-[acp] <-> NADP(+) + a decanoyl-[acp] | intracellular | 1.3.1.39 | - | -
MNXR23951_i | H(+) + NADH(2-) + a trans-Δ2-decenoyl-[acp] <-> a decanoyl-[acp] + NAD(+) | intracellular | 1.3.1.9 | - | -
MNXR22917_i | H(+) + NADH(2-) + a [2-oxoglutarate dehydrogenase E2 protein] N6-lipoyl-L-lysine <-> a [2-oxoglutarate dehydrogenase E2 protein] N6-dihydrolipoyl-L-lysine + NAD(+) | intracellular | 1.8.1.4 | MetaCyc_GJJF_123_MONOMER | -
MNXR61473_i | H(+) + NADH(2-) + a [lipoyl-carrier protein] N6-lipoyl-L-lysine <-> a [lipoyl-carrier protein] N6-dihydrolipoyl-L-lysine + NAD(+) | intracellular | 1.8.1.4 | MetaCyc_GJJF_123_MONOMER | -
MNXR22908_i | H(+) + NADH(2-) + 2-methylbutanal <-> 2-methylbutan-1-ol + NAD(+) | intracellular | 1.1.1.1 | MetaCyc_GJJF_334_MONOMER or MetaCyc_GJJF_1935_MONOMER | -
MNXR21032_i | H(+) + NADH(2-) + (5-hydroxyindol-3-yl)acetaldehyde <-> NAD(+) + 5-hydroxytryptophol | intracellular | 1.1.1.1 | MetaCyc_GJJF_334_MONOMER or MetaCyc_GJJF_1935_MONOMER | -
RXN0-7024 | (-)-ureidoglycolate + NAD(+) <-> oxalurate + NADH(2-) + H(+) | intracellular | - | - | -
MNXR37190_i | H(+) + NADH(2-) + beta-D-fructofuranose 6-phosphate(2-) <-> NAD(+) + D-mannitol 1-phosphate | intracellular | 1.1.1.17 | MetaCyc_GJJF_3803_MONOMER | -
MNXR61938_i | DNA + NAD(+) + (deoxynucleotides)(m) <-> AMP + beta-nicotinamide D-ribonucleotide + (deoxynucleotides)(m) | intracellular | 6.5.1.2 | MetaCyc_GJJF_2495_MONOMER or MetaCyc_GJJF_3754_MONOMER | -
MNXR20704_i | H2O + octanal + NAD(+) <-> 2 H(+) + NADH(2-) + octanoate | intracellular | 1.2.1.3 | MetaCyc_GJJF_1836_MONOMER | -
MNXR16307_i: 4-(phosphonooxy)threonine:NAD oxidoreductase | NADH(2-) + 3-ammonio-2-oxopropyl phosphate(1-) + CO(2) <-> 4-(phosphonooxy)-L-threonine + NAD(+) | intracellular | 1.1.1.262 | MetaCyc_GJJF_60_MONOMER | -
MNXR23982_i | H2O + dimethyl sulfide + NAD(+) <-> H(+) + NADH(2-) + dimethyl sulfoxide | intracellular | - | MetaCyc_GJJF_1570_MONOMER | -
MNXR52032_i | H2O + dimethyl sulfide + a menaquinone <-> a menaquinol + dimethyl sulfoxide | intracellular | 1.8.5.3 | MetaCyc_GJJF_892_MONOMER or MetaCyc_GJJF_893_MONOMER or MetaCyc_GJJF_894_MONOMER or MetaCyc_GJJF_1570_MONOMER | -
MNXR52112_i | succinate(2-) + a menaquinone <-> a menaquinol + fumarate(2-) | intracellular | 1.3.5.4 | MetaCyc_GJJF_4332_MONOMER or MetaCyc_GJJF_4333_MONOMER | -
MNXR52426_i | 2 H(+) + nitrite + H2O + a menaquinone <-> 2 H(+) + nitrate + a menaquinol | intracellular | 1.7.5.1 | MetaCyc_GJJF_1946_MONOMER or MetaCyc_GJJF_1947_MONOMER or MetaCyc_GJJF_1948_MONOMER or MetaCyc_GJJF_2260_MONOMER | -
MNXR52040_i | 2 H(+) + formate + a menaquinone <-> H(+) + CO(2) + a menaquinol | intracellular | 1.1.5.6 | MetaCyc_GJJF_1644_MONOMER or MetaCyc_GJJF_4056_MONOMER or MetaCyc_GJJF_4057_MONOMER | -
MNXR52452_i | a menaquinol + oxaloacetate <-> a menaquinone + (S)-malate | intracellular | 1.1.5.4 | - | -
MNXR52433_i | H2O + trimethylamine + a menaquinone <-> H(+) + a menaquinol + trimethylamine N-oxide | intracellular | 1.7.2.3 | MetaCyc_GJJF_1001_MONOMER or MetaCyc_GJJF_1244_MONOMER or MetaCyc_GJJF_3834_MONOMER | -
MNXR63934_i | protoporphyrinogen(2-) + 3 a menaquinone <-> 3 a menaquinol + Protoporphyrin | intracellular | 1.3.5.3 | MetaCyc_GJJF_4018_MONOMER | -
MNXR63898_i | 2 H(+) + H2 + a menaquinone <-> 2 H(+) + a menaquinol | intracellular | 1.12.99.6 | MetaCyc_GJJF_2559_MONOMER or MetaCyc_GJJF_2561_MONOMER or MetaCyc_GJJF_2861_MONOMER or MetaCyc_GJJF_3135_MONOMER or MetaCyc_GJJF_3136_MONOMER or MetaCyc_GJJF_976_MONOMER or MetaCyc_GJJF_3134_MONOMER or MetaCyc_GJJF_3137_MONOMER | -
MNXR62553_i | H2O + dinitrogen oxide + a menaquinone <-> 2 nitric oxide + a menaquinol | intracellular | 1.7.5.2 | MetaCyc_GJJF_2850_MONOMER | -
MNXR22275_i | H2O + 2 an oxidized pseudoazurin + dinitrogen oxide <-> 2 H(+) + a reduced pseudoazurin + 2 nitric oxide | intracellular | 1.7.9.- | MetaCyc_GJJF_2850_MONOMER | -
MNXR62050_i | H2O + 2 ferricytochrome c + dinitrogen oxide <-> 2 H(+) + 2 a reduced c-type cytochrome + 2 nitric oxide | intracellular | 1.7.2.5 | MetaCyc_GJJF_2849_MONOMER or MetaCyc_GJJF_2850_MONOMER | -
MNXR7315_i: NADH:trimethylamine-N-oxide oxidoreductase | H2O + trimethylamine + NAD(+) <-> 2 H(+) + NADH(2-) + trimethylamine N-oxide | intracellular | 1.6.6.9, 1.7.2.3 | MetaCyc_GJJF_1001_MONOMER | -
MNXR61936_i | 2 H(+) + NADH(2-) + sirohydrochlorin <-> H(+) + precorrin-2(7-) + NAD(+) | intracellular | 1.3.1.76 | MetaCyc_GJJF_3494_MONOMER | -
MNXR6043_i | S-adenosyl-L-homocysteine + precorrin-2(7-) <-> S-adenosyl-L-methionine + precorrin-1(8-) | intracellular | 2.1.1.107 | MetaCyc_GJJF_3970_MONOMER | -
MNXR5475_i: S-adenosyl-L-methionine:uroporphyrinogen-III C-methyltransferase | H(+) + S-adenosyl-L-homocysteine + precorrin-1(8-) <-> S-adenosyl-L-methionine + uroporphyrinogen III(8-) | intracellular | 2.1.1.107 | MetaCyc_GJJF_3970_MONOMER | -
MNXR62408_i | H(+) + 2-O-methylguanosine2251 in 23S rRNA + S-adenosyl-L-homocysteine <-> guanosine2251 in 23S rRNA + S-adenosyl-L-methionine | intracellular | 2.1.1.185 | MetaCyc_GJJF_4360_MONOMER | -
MNXR49698_i | S-adenosyl-L-homocysteine + a methylated methyl acceptor <-> S-adenosyl-L-methionine + a demethylated methyl acceptor | intracellular | 2.1.1.- | - | -
MNXR710_i | H(+) + S-adenosyl-L-homocysteine + menaquinol-8 <-> S-adenosyl-L-methionine + 2-demethylmenaquinol-8 | intracellular | 2.1.1.163 | MetaCyc_GJJF_4003_MONOMER | -
MNXR55224_i | H(+) + 1,4-dihydroxy-2-naphthoate + all-trans-Octaprenyl diphosphate <-> diphosphate(3-) + CO(2) + 2-demethylmenaquinol-8 | intracellular | 2.5.1.74 | MetaCyc_GJJF_4094_MONOMER | -
MNXR36837_i | CO(2) + a 3-oxoacyl-[acp] + holo-[acyl-carrier protein] <-> a 2,3,4-saturated fatty acyl-[acp] + a malonyl-[acp] | intracellular | 2.3.1.41 | MetaCyc_GJJF_1108_MONOMER or MetaCyc_GJJF_1112_MONOMER or MetaCyc_GJJF_2377_MONOMER | -
MNXR20331_i | H(+) + a trans-2-enoyl-[acyl-carrier protein] + NADPH <-> NADP(+) + a 2,3,4-saturated fatty acyl-[acp] | intracellular | 1.3.1.10 | MetaCyc_GJJF_1848_MONOMER | -
MNXR63931_i | a 1,2-diacylglycerol-3-phosphate + holo-[acyl-carrier protein] <-> 1-acyl-sn-glycerol 3-phosphate + a 2,3,4-saturated fatty acyl-[acp] | intracellular | 2.3.1.51 | - | -
MNXR61131_i: acyl-ACP:1-acyl-sn-glycerol-3-phosphate 2-O-acyltransferase | a 1,2-diacylglycerol-3-phosphate + holo-[acyl-carrier protein] <-> 1-acyl-sn-glycerol 3-phosphate + acyl-[acyl-carrier protein] | intracellular | 2.3.1.51 | MetaCyc_GJJF_3155_MONOMER | -
MNXR61130_i: acyl-ACP:sn-glycerol-3-phosphate 1-O-acyltransferase | sn-glycerol 3-phosphate(2-) + acyl-[acyl-carrier protein] <-> 1-acyl-sn-glycerol 3-phosphate + holo-[acyl-carrier protein] | intracellular | 2.3.1.15 | MetaCyc_GJJF_1107_MONOMER or MetaCyc_GJJF_3191_MONOMER or MetaCyc_GJJF_4216_MONOMER | -
MNXR37315_i | a 3-oxo-cis-Δ7-tetradecenoyl-[acp] + CO(2) + holo-[acyl-carrier protein] <-> a cis-Δ5-dodecenoyl-[acp] + a malonyl-[acp] | intracellular | 2.3.1.41 | MetaCyc_GJJF_1108_MONOMER or MetaCyc_GJJF_1112_MONOMER or MetaCyc_GJJF_2377_MONOMER | -
MNXR24132_i | H(+) + a trans-Δ3-cis-Δ5-dodecenoyl-[acp] + NADPH <-> a cis-Δ5-dodecenoyl-[acp] + NADP(+) | intracellular | 1.3.1.10 | MetaCyc_GJJF_1848_MONOMER | -
MNXR23869_i | H(+) + NADPH + a trans oct-2-enoyl-[acp] <-> NADP(+) + an octanoyl-[acp] | intracellular | 1.3.1.39 | - | -
MNXR23950_i | H(+) + NADH(2-) + a trans oct-2-enoyl-[acp] <-> an octanoyl-[acp] + NAD(+) | intracellular | 1.3.1.9 | - | -
MNXR37668_i | ATP + octanoate + holo-[acyl-carrier protein] <-> diphosphate(3-) + AMP + an octanoyl-[acp] | intracellular | 6.2.1.20 | MetaCyc_GJJF_2991_MONOMER | -
MNXR63989_i | an octanoyl-[acp] + lipoylprotein <-> a [lipoyl-carrier protein] N6-octanoyl-L-lysine + holo-[acyl-carrier protein] | intracellular | 2.3.1.181 | MetaCyc_GJJF_583_MONOMER | -
MNXR63877_i | ATP + octanoate + lipoylprotein <-> diphosphate(3-) + AMP + a [lipoyl-carrier protein] N6-octanoyl-L-lysine | intracellular | - | - | -
MNXR63990_i | 2 5'-deoxyadenosine + 2 L-methionine zwitterion + a [lipoyl-carrier protein] N6-lipoyl-L-lysine <-> 2 S-adenosyl-L-methionine + a [lipoyl-carrier protein] N6-octanoyl-L-lysine + 2 hydrogen sulfide | intracellular | 2.8.1.8 | MetaCyc_GJJF_581_MONOMER | -
MNXR5286_i | H(+) + 2 S-adenosyl-L-homocysteine + precorrin-2(7-) <-> 2 S-adenosyl-L-methionine + uroporphyrinogen III(8-) | intracellular | 2.1.1.107 | MetaCyc_GJJF_3970_MONOMER | -
MNXR23725_i | H(+) + S-adenosyl-L-homocysteine + ubiquinol-10 <-> S-adenosyl-L-methionine + 3-demethylubiquinol-10 | intracellular | 2.1.1.64 | MetaCyc_GJJF_2286_MONOMER | -
MNXR1632_i | H(+) + S-adenosyl-L-homocysteine + ubiquinol-8 <-> S-adenosyl-L-methionine + 3-demethylubiquinol-8 | intracellular | 2.1.1.64 | MetaCyc_GJJF_2286_MONOMER | -
MNXR23718_i | H(+) + ubiquinol-7 + S-adenosyl-L-homocysteine <-> S-adenosyl-L-methionine + 3-demethylubiquinol-7 | intracellular | 2.1.1.64 | - | -
MNXR35271_i | H(+) + S-adenosyl-L-homocysteine + ubiquinol-9 <-> S-adenosyl-L-methionine + 3-demethylubiquinol-9 | intracellular | 2.1.1.64 | - | -
MNXR13760_i | H(+) + S-adenosyl-L-homocysteine + ubiquinol-6 <-> S-adenosyl-L-methionine + 3-demethylubiquinol-6 | intracellular | 2.1.1.64 | MetaCyc_GJJF_2286_MONOMER | -
MNXR56999_i | H(+) + a 2'-O-methylguanosine18 in tRNA + S-adenosyl-L-homocysteine <-> S-adenosyl-L-methionine + a guanosine18 in tRNA | intracellular | 2.1.1.34 | MetaCyc_GJJF_3749_MONOMER | -
MNXR57386_i | H(+) + N2-methylguanine966 in 16S rRNA + S-adenosyl-L-homocysteine <-> guanine966 in 16S rRNA + S-adenosyl-L-methionine | intracellular | 2.1.1.171 | MetaCyc_GJJF_3698_MONOMER | -
MNXR24277_i | S-adenosyl-L-homocysteine + a methylated ribosomal protein L11 <-> S-adenosyl-L-methionine + a non-methylated ribosomal protein L11 | intracellular | - | MetaCyc_GJJF_3395_MONOMER | -
MNXR19359_i: R02961 | H(+) + DNA-6-Methyl-Amino-Purines + S-adenosyl-L-homocysteine <-> DNA-Adenines + S-adenosyl-L-methionine | intracellular | 2.1.1.72 | MetaCyc_GJJF_3398_MONOMER | -
RXN-13826 | precorrin-7: C44H52N4O14 + S-adenosyl-L-methionine <-> precorrin-8X(7-) + S-adenosyl-L-homocysteine + 2 H(+) | intracellular | - | - | -
RXN-13824 | precorrin-6B + S-adenosyl-L-methionine <-> precorrin-7: C44H52N4O14 + S-adenosyl-L-homocysteine + CO(2) + 3 H(+) | intracellular | - | - | -
MNXR32316_i | H(+) + S-adenosyl-L-homocysteine + acetate + precorrin-6A <-> precorrin-5(8-) + S-adenosyl-L-methionine + H2O | intracellular | 2.1.1.152 | - | -
MNXR36765_i | 2 H(+) + precorrin-4(8-) + S-adenosyl-L-homocysteine <-> S-adenosyl-L-methionine + precorrin-3B | intracellular | 2.1.1.131 | - | -
MNXR37261_i | H2O + NAD(+) + precorrin-3B <-> H(+) + NADH(2-) + precorrin-3A(7-) + dioxygen | intracellular | 1.14.13.83 | - | -
MNXR4977_i | H(+) + NADH(2-) + D-tagaturonate <-> D-altronate + NAD(+) | intracellular | 1.1.1.58 | MetaCyc_GJJF_1603_MONOMER | -
MNXR57497_i: hydrogen:NAD+, ferredoxin oxidoreductase | 5 H(+) + NADH(2-) + 2 reduced ferredoxin <-> 2 oxidized ferredoxin + NAD(+) + 2 H2 | intracellular | 1.12.1.4 | MetaCyc_GJJF_2559_MONOMER or MetaCyc_GJJF_2561_MONOMER or MetaCyc_GJJF_2861_MONOMER or MetaCyc_GJJF_3135_MONOMER or MetaCyc_GJJF_3136_MONOMER | -
MNXR61480_i | CO(2) + 2 reduced ferredoxin + succinyl-CoA <-> CoA + 2 oxidized ferredoxin + 2-oxoglutarate | intracellular | 1.2.7.3 | - | -
MNXR33709_i: L-Lysine:2-oxoglutarate 6-aminotransferase | 2-oxoglutarate + L-lysinium(1+) <-> allysine zwitterion + L-glutamate | intracellular | 2.6.1.36 | - | -
MNXR37110_i | ATP + an N10-formyl-tetrahydrofolate + L-glutamate <-> ADP + an N10-formyl-tetrahydrofolate + phosphate | intracellular | 6.3.2.17 | MetaCyc_GJJF_2369_MONOMER | -
MNXR37935_i | a 5,10-methylene-tetrahydrofolate + ATP + L-glutamate <-> a 5,10-methylene-tetrahydrofolate + ADP + phosphate | intracellular | 6.3.2.17 | MetaCyc_GJJF_2369_MONOMER | -
MNXR37108_i | a tetrahydrofolate-glutamate + ATP + L-glutamate <-> a tetrahydrofolate-glutamate + ADP + phosphate | intracellular | 6.3.2.17 | MetaCyc_GJJF_2369_MONOMER | -
MNXR63924_i | 2 H(+) + diphosphate(3-) + AMP + glutamyl-queuosine at position 34 of a tRNAAsp <-> ATP + L-glutamate + queuosine at position 34 of a tRNAAsp | intracellular | 2.4.1.- | MetaCyc_GJJF_155_MONOMER | -
MNXR33700_i: dTDP-4-amino-4,6-dideoxy-D-galactose:2-oxoglutarate aminotransferase | dTDP-4-amino-4,6-dideoxy-D-galactose + 2-oxoglutarate <-> dTDP-4-dehydro-6-deoxy-alpha-D-glucose + L-glutamate | intracellular | 2.6.1.-, 2.6.1.59 | MetaCyc_GJJF_3958_MONOMER | -
MNXR63614_i | 2 H2O + 2 ATP + 2 L-glutamine zwitterion + cobyrinate <-> 3 H(+) + 2 ADP + 2 L-glutamate + 2 phosphate + cob(II)yrinic acid a,c diamide(4-) | intracellular | 6.3.5.11 | - | -
MNXR62101_i | 3 H(+) + flavin mononucleotide + 2 cob(I)yrinate a,c-diamide <-> FMNH2 + 2 cob(II)yrinic acid a,c diamide(4-) | intracellular | 1.16.8.1 | MetaCyc_GJJF_635_MONOMER | -
MNXR62712_i | H(+) + 2-oxoglutarate + an aminated amine donor <-> L-glutamate + a deaminated amine donor | intracellular | 2.6.1.- | - | -
MNXR38010_i | ATP + alpha-N-peptidyl-L-glutamate + L-glutamate <-> a [protein] α-L-glu-α-L-glu + ADP + phosphate | intracellular | 6.3.2.- | MetaCyc_GJJF_834_MONOMER | -
MNXR61606_i | 2-oxoglutarate + aromatic amino acid <-> L-glutamate + an aromatic oxo-acid | intracellular | 2.6.1.57 | MetaCyc_GJJF_928_MONOMER or MetaCyc_GJJF_4229_MONOMER | -
MNXR4004_i: 2-Oxoglutarate carboxy-lyase | H(+) + 2-oxoglutarate <-> CO(2) + 4-oxobutanoate | intracellular | 4.1.1.71 | MetaCyc_GJJF_2321_MONOMER | -
MNXR64009_i | a cis-delta17-C36:1-[acp] + a malonyl-[acp] <-> a cis-delta19-3-oxo-C38:1-[acp] + CO(2) + holo-[acyl-carrier protein] | intracellular | 2.3.1.41 | MetaCyc_GJJF_1108_MONOMER or MetaCyc_GJJF_1112_MONOMER or MetaCyc_GJJF_2377_MONOMER | -
MNXR64020_i | a cis-delta11-3-oxo-C30:1-[acp] + CO(2) + holo-[acyl-carrier protein] <-> a cis-delta9-C28:1-[acp] + a malonyl-[acp] | intracellular | 2.3.1.41 | MetaCyc_GJJF_1108_MONOMER or MetaCyc_GJJF_1112_MONOMER or MetaCyc_GJJF_2377_MONOMER | -
MNXR64045_i | a cis-delta5-C24:1-[acp] + a malonyl-[acp] <-> a cis-delta7-3-oxo-C26:1-[acp] + CO(2) + holo-[acyl-carrier protein] | intracellular | 2.3.1.41 | MetaCyc_GJJF_1108_MONOMER or MetaCyc_GJJF_1112_MONOMER or MetaCyc_GJJF_2377_MONOMER | -
MNXR64034_i | a cis-delta11-C30:1-[acp] + a malonyl-[acp] <-> a cis-delta13-3-oxo-C32:1-[acp] + CO(2) + holo-[acyl-carrier protein] | intracellular | 2.3.1.41 | MetaCyc_GJJF_1108_MONOMER or MetaCyc_GJJF_1112_MONOMER or MetaCyc_GJJF_2377_MONOMER | -
MNXR64047_i | a cis-delta13-C32:1-[acp] + a malonyl-[acp] <-> a cis-delta15-3-oxo-C34:1-[acp] + CO(2) + holo-[acyl-carrier protein] | intracellular | 2.3.1.41 | MetaCyc_GJJF_1108_MONOMER or MetaCyc_GJJF_1112_MONOMER or MetaCyc_GJJF_2377_MONOMER | -
MNXR64038_i | a cis-docos-3-enoyl-[acp] + a malonyl-[acp] <-> a cis-delta5-3-oxo-C24:1-[acp] + CO(2) + holo-[acyl-carrier protein] | intracellular | 2.3.1.41 | MetaCyc_GJJF_1108_MONOMER or MetaCyc_GJJF_1112_MONOMER or MetaCyc_GJJF_2377_MONOMER | -
MNXR64080_i | H(+) + a cis-delta5-3-oxo-C24:1-[acp] + NADPH <-> a cis-delta5-3-hydroxyC24:1-[acp] + NADP(+) | intracellular | 1.1.1.100 | MetaCyc_GJJF_1110_MONOMER | -
MNXR23866_i | H(+) + NADPH + a trans hex-2-enoyl-[acp] <-> NADP(+) + a hexanoyl-[acp] | intracellular | 1.3.1.39 | - | -
MNXR63793_i | H(+) + a hexanoyl-[acp] + malonyl-CoA <-> CoA + CO(2) + a 3-oxo-octanoyl-[acp] | intracellular | 2.3.1.41 | MetaCyc_GJJF_1108_MONOMER or MetaCyc_GJJF_1112_MONOMER or MetaCyc_GJJF_2377_MONOMER | -
MNXR61508_i | CO(2) + a 3-oxoacyl-[acp] + holo-[acyl-carrier protein] <-> a malonyl-[acp] + acyl-[acyl-carrier protein] | intracellular | 2.3.1.41 | MetaCyc_GJJF_1108_MONOMER or MetaCyc_GJJF_1112_MONOMER or MetaCyc_GJJF_2377_MONOMER | -
MNXR47463_i | CO(2) + an acetoacetyl-[acp] + holo-[acyl-carrier protein] <-> acetyl-[acyl-carrier protein] + a malonyl-[acp] | intracellular | 2.3.1.41 | - | -
MNXR62017_i | H(+) + holo-[acyl-carrier protein] + malonyl-CoA <-> CoA + a malonyl-[acp] | intracellular | 2.3.1.39 | MetaCyc_GJJF_1109_MONOMER | -
MNXR37931_i | a cis-Δ3-decenoyl-[acp] + a malonyl-[acp] <-> a 3-oxo-cis-Δ5-dodecenoyl-[acp] + CO(2) + holo-[acyl-carrier protein] | intracellular | - | - | -
MNXR37479_i | intracellular S0 + holo-[acyl-carrier protein] <-> a perthiol + intracellular S0 | intracellular | - | - | -
MNXR37887_i | H2O + a palmitoyl-[acp] <-> H(+) + palmitate + holo-[acyl-carrier protein] | intracellular | 3.1.2.14 | - | -
MNXR37224_i | (KDO)2-(palmitoleoyl)-lipid IVA + holo-[acyl-carrier protein] <-> a palmitoleoyl-[acp] + (KDO)2-lipid IVA | intracellular | 2.3.1.- | - | -
MNXR20971_i | H(+) + a trans-Δ3-cis-Δ9-hexadecenoyl-[acp] + NADPH <-> NADP(+) + a palmitoleoyl-[acp] | intracellular | 1.3.1.10 | MetaCyc_GJJF_1848_MONOMER | -
MNXR36778_i | a 3-oxo-cis-vaccenoyl-[acp] + CO(2) + holo-[acyl-carrier protein] <-> a palmitoleoyl-[acp] + a malonyl-[acp] | intracellular | 2.3.1.179 | - | -
MNXR37888_i | H2O + a palmitoleoyl-[acp] <-> H(+) + holo-[acyl-carrier protein] + palmitoleate | intracellular | 3.1.2.14 | - | -
MNXR62886_i | stearate + ATP + holo-[acyl-carrier protein] <-> diphosphate(3-) + AMP + a stearoyl-[acp] | intracellular | 6.2.1.20 | MetaCyc_GJJF_2991_MONOMER | -
RXN3O-5293 | a stearoyl-[acp] + NADP(+) <-> a trans-octadec-2-enoyl-[acp] + NADPH + H(+) | intracellular | - | MetaCyc_GJJF_1848_MONOMER | -
MNXR23934_i | H(+) + NADH(2-) + a trans-octadec-2-enoyl-[acp] <-> a stearoyl-[acp] + NAD(+) | intracellular | 1.3.1.9 | - | -
MNXR62451_i | H(+) + NADPH + a stearoyl-[acp] <-> octadecanal + NADP(+) + holo-[acyl-carrier protein] | intracellular | 1.2.1.80 | - | -
MNXR62898_i | H2O + octadecanal <-> H(+) + heptadecane + formate | intracellular | 4.1.99.- | - | -
MNXR8543_i: Octadecanal alkane-lyase | H2O + heptadecane + formate + 2 NADP(+) <-> H(+) + octadecanal + dioxygen + 2 NADPH | intracellular | 4.1.99.5 | - | -
MNXR61452_i | H(+) + (2Z,4E)-2-hydroxy-6-oxonona-2,4-diene-1,9-dioate <-> dioxygen + 3-(2,3-dihydroxyphenyl)propanoate | intracellular | 1.13.11.16 | MetaCyc_GJJF_294_MONOMER | -
MNXR22215_i | 2 Fe(2+) + 2 dioxygen <-> 2 Fe(3+) + 2 superoxide | intracellular | - | - | -
MNXR62621_i | H(+) + Fe(2+) + hydrogen peroxide <-> Fe(3+) + H2O + hydroxyl | intracellular | - | - | -
MNXR62372_i | H(+) + 8-oxo-dGTP <-> dGTP(3-) + hydroxyl | intracellular | - | - | -
MNXR62371_i | H(+) + 8-oxo-GTP <-> GTP + hydroxyl | intracellular | - | - | -
MNXR24366_i | H2O + dGTP(3-) + an oxidized flavodoxin <-> a reduced flavodoxin + GTP | intracellular | - | - | -
MNXR24363_i | H2O + dCTP(3-) + an oxidized flavodoxin <-> a reduced flavodoxin + CTP(3-) | intracellular | - | - | -
MNXR24364_i | H2O + an oxidized flavodoxin + dUTP(3-) <-> UTP (3-) + a reduced flavodoxin | intracellular | - | - | -
MNXR24365_i | H2O + dATP + an oxidized flavodoxin <-> ATP + a reduced flavodoxin | intracellular | - | - | -
RXN-13837 | 7-oxoheptanoyl-[acyl-carrier-protein]: + an oxidized flavodoxin + H2O <-> a pimelyl-[acp] + a reduced flavodoxin + H(+) | intracellular | - | - | -
RXN-13834 | acyl-[acyl-carrier protein] + 2 a reduced flavodoxin + 3 dioxygen <-> a pimelyl-[acp] + an n-alkanal + 2 an oxidized flavodoxin + 3 H2O + H(+) | intracellular | - | - | -
RXN-13991 | a 7,8-dihydroxy-long-chain acyl-[acp]: + dioxygen + a reduced flavodoxin <-> 7-oxoheptanoyl-[acyl-carrier-protein]: + an n-alkanal + 2 H2O + an oxidized flavodoxin | intracellular | - | - | -